# Biosynthesis of amino acids - Sphingobium sp. MI1205
KEGG pathway spmi01230
Organism: Sphingobium sp. MI1205 (Prokaryotes > Bacteria > Alphaproteobacteria > Sphingobium)
Genes are placed on KEGG's reference pathway by orthology. The organism may not use every step.
Class: Pathway map

This map presents a modular architecture of the biosynthesis pathways of twenty amino acids, which may be viewed as consisting of the core part and its extensions. The core part is the KEGG module for conversion of three-carbon compounds from glyceraldehyde-3P to pyruvate, together with the pathways around serine and glycine. This KEGG module is the most conserved one in the KEGG MODULE database and is found in almost all the completely sequenced genomes. The extensions are the pathways containing the reaction modules RM001, RM033, RM032, and RM002 for biosynthesis of branched-chain amino acids (left) and basic amino acids (bottom), and the pathways for biosynthesis of histidine and aromatic amino acids (top right). It is interesting to note that the so-called essential amino acids that cannot be synthesized in human and other organisms generally appear in these extensions. Furthermore, the bottom extension of basic amino acids appears to be most divergent containing multiple pathways for lysine biosynthesis and multiple gene sets for arginine biosynthesis.

[Valine/isoleucine biosynthesis, pyruvate => valine / 2-oxobutanoate => isoleucine (module M00019, complete in this genome)]
(1) Pyruvate => (S)-2-Acetolactate. (S)-2-Acetolactate + CO2 <=> 2 Pyruvate (R00226, EC 2.2.1.6). Catalysed by acetolactate synthase I/II/III large subunit: K663_06995, K663_12465; acetolactate synthase I/III small subunit: ilvH (K663_06985).
(2) (S)-2-Acetolactate <=> 3-Hydroxy-3-methyl-2-oxobutanoic acid (R05071, EC 1.1.1.86). Catalysed by ketol-acid reductoisomerase: K663_06980.
(3) 3-Hydroxy-3-methyl-2-oxobutanoic acid => (R)-2,3-Dihydroxy-3-methylbutanoate. (R)-2,3-Dihydroxy-3-methylbutanoate + NADP+ <=> 3-Hydroxy-3-methyl-2-oxobutanoic acid + NADPH + H+ (R04440, EC 1.1.1.86). Catalysed by ketol-acid reductoisomerase: K663_06980.
- Alternative to steps 2-3: (S)-2-Acetolactate => (R)-2,3-Dihydroxy-3-methylbutanoate. (R)-2,3-Dihydroxy-3-methylbutanoate + NADP+ <=> (S)-2-Acetolactate + NADPH + H+ (R04439, EC 1.1.1.86). Catalysed by ketol-acid reductoisomerase: K663_06980.
(4) (R)-2,3-Dihydroxy-3-methylbutanoate => 3-Methyl-2-oxobutanoic acid. (R)-2,3-Dihydroxy-3-methylbutanoate <=> 3-Methyl-2-oxobutanoic acid + H2O (R04441, EC 4.2.1.9). Catalysed by dihydroxy-acid dehydratase: K663_07895, K663_09725.
(5) 3-Methyl-2-oxobutanoic acid <=> L-Valine. L-Valine + 2-Oxoglutarate <=> 3-Methyl-2-oxobutanoic acid + L-Glutamate (R01214, EC 2.6.1.42). Catalysed by branched-chain amino acid aminotransferase: K663_15530.
(6) New starting compound: 2-Oxobutanoate => (S)-2-Aceto-2-hydroxybutanoate. Pyruvate + 2-Oxobutanoate <=> (S)-2-Aceto-2-hydroxybutanoate + CO2 (R08648, EC 2.2.1.6). Catalysed by acetolactate synthase I/II/III large subunit: K663_06995, K663_12465; acetolactate synthase I/III small subunit: ilvH.
(7) (S)-2-Aceto-2-hydroxybutanoate <=> (R)-3-Hydroxy-3-methyl-2-oxopentanoate (R05069, EC 1.1.1.86). Catalysed by ketol-acid reductoisomerase: K663_06980.
(8) (R)-3-Hydroxy-3-methyl-2-oxopentanoate => (R)-2,3-Dihydroxy-3-methylpentanoate. (R)-2,3-Dihydroxy-3-methylpentanoate + NADP+ <=> (R)-3-Hydroxy-3-methyl-2-oxopentanoate + NADPH + H+ (R05068, EC 1.1.1.86). Catalysed by ketol-acid reductoisomerase: K663_06980.
(9) (R)-2,3-Dihydroxy-3-methylpentanoate => (S)-3-Methyl-2-oxopentanoic acid. (R)-2,3-Dihydroxy-3-methylpentanoate <=> (S)-3-Methyl-2-oxopentanoic acid + H2O (R05070, EC 4.2.1.9). Catalysed by dihydroxy-acid dehydratase: K663_07895, K663_09725.
(10) (S)-3-Methyl-2-oxopentanoic acid <=> L-Isoleucine. L-Isoleucine + 2-Oxoglutarate <=> (S)-3-Methyl-2-oxopentanoic acid + L-Glutamate (R02199, EC 2.6.1.42). Catalysed by branched-chain amino acid aminotransferase: K663_15530.

[Lysine biosynthesis, succinyl-DAP pathway, aspartate => lysine (module M00016, complete in this genome)]
(1) L-Aspartate => 4-Phospho-L-aspartate. ATP + L-Aspartate <=> ADP + 4-Phospho-L-aspartate (R00480, EC 2.7.2.4). Catalysed by aspartate kinase: K663_04125, K663_18951.
(2) 4-Phospho-L-aspartate => L-Aspartate 4-semialdehyde. L-Aspartate 4-semialdehyde + Orthophosphate + NADP+ <=> 4-Phospho-L-aspartate + NADPH + H+ (R02291, EC 1.2.1.11). Catalysed by aspartate-semialdehyde dehydrogenase: K663_07690.
(3) L-Aspartate 4-semialdehyde => (2S,4S)-4-Hydroxy-2,3,4,5-tetrahydrodipicolinate. L-Aspartate 4-semialdehyde + Pyruvate <=> (2S,4S)-4-Hydroxy-2,3,4,5-tetrahydrodipicolinate + H2O (R10147, EC 4.3.3.7). Catalysed by 4-hydroxy-tetrahydrodipicolinate synthase: K663_15020.
(4) (2S,4S)-4-Hydroxy-2,3,4,5-tetrahydrodipicolinate => 2,3,4,5-Tetrahydrodipicolinate. 2,3,4,5-Tetrahydrodipicolinate + NAD+ + H2O <=> (2S,4S)-4-Hydroxy-2,3,4,5-tetrahydrodipicolinate + NADH + H+ (R04198, EC 1.17.1.8). Catalysed by 4-hydroxy-tetrahydrodipicolinate reductase: K663_09395. Alternatively: 2,3,4,5-Tetrahydrodipicolinate + NADP+ + H2O <=> (2S,4S)-4-Hydroxy-2,3,4,5-tetrahydrodipicolinate + NADPH + H+ (R04199, EC 1.17.1.8). Catalysed by 4-hydroxy-tetrahydrodipicolinate reductase: K663_09395.
(5) 2,3,4,5-Tetrahydrodipicolinate => N-Succinyl-2-L-amino-6-oxoheptanedioate. Succinyl-CoA + 2,3,4,5-Tetrahydrodipicolinate + H2O <=> CoA + N-Succinyl-2-L-amino-6-oxoheptanedioate (R04365, EC 2.3.1.117). Catalysed by 2,3,4,5-tetrahydropyridine-2,6-dicarboxylate N-succinyltransferase: K663_01255.
(6) N-Succinyl-2-L-amino-6-oxoheptanedioate => N-Succinyl-LL-2,6-diaminoheptanedioate. N-Succinyl-LL-2,6-diaminoheptanedioate + 2-Oxoglutarate <=> N-Succinyl-2-L-amino-6-oxoheptanedioate + L-Glutamate (R04475, EC 2.6.1.17). Catalysed by acetylornithine/N-succinyldiaminopimelate aminotransferase: argD (K663_13035).
(7) N-Succinyl-LL-2,6-diaminoheptanedioate => LL-2,6-Diaminoheptanedioate. N-Succinyl-LL-2,6-diaminoheptanedioate + H2O <=> Succinate + LL-2,6-Diaminoheptanedioate (R02734, EC 3.5.1.18). Catalysed by succinyl-diaminopimelate desuccinylase: K663_14260.
(8) LL-2,6-Diaminoheptanedioate <=> meso-2,6-Diaminoheptanedioate (R02735, EC 5.1.1.7). Catalysed by diaminopimelate epimerase: dapF (K663_13940).
(9) meso-2,6-Diaminoheptanedioate => L-Lysine. meso-2,6-Diaminoheptanedioate <=> L-Lysine + CO2 (R00451, EC 4.1.1.20). Catalysed by diaminopimelate decarboxylase: K663_06440, K663_13605.

[Histidine biosynthesis, PRPP => histidine (module M00026, complete in this genome)]
(1) 5-Phospho-alpha-D-ribose 1-diphosphate => 1-(5-Phospho-D-ribosyl)-ATP. 1-(5-Phospho-D-ribosyl)-ATP + Diphosphate <=> ATP + 5-Phospho-alpha-D-ribose 1-diphosphate (R01071, EC 2.4.2.17). Catalysed by ATP phosphoribosyltransferase: hisG (K663_00810); ATP phosphoribosyltransferase regulatory subunit: K663_01290.
(2) 1-(5-Phospho-D-ribosyl)-ATP => Phosphoribosyl-AMP. 1-(5-Phospho-D-ribosyl)-ATP + H2O <=> Phosphoribosyl-AMP + Diphosphate (R04035, EC 3.6.1.31). Catalysed by phosphoribosyl-ATP pyrophosphohydrolase: hisE (K663_10120).
(3) Phosphoribosyl-AMP => 5-(5-Phospho-D-ribosylaminoformimino)-1-(5-phosphoribosyl)-imidazole-4-carboxamide. Phosphoribosyl-AMP + H2O <=> 5-(5-Phospho-D-ribosylaminoformimino)-1-(5-phosphoribosyl)-imidazole-4-carboxamide (R04037, EC 3.5.4.19). Catalysed by phosphoribosyl-AMP cyclohydrolase: K663_07235.
(4) 5-(5-Phospho-D-ribosylaminoformimino)-1-(5-phosphoribosyl)-imidazole-4-carboxamide <=> N-(5'-Phospho-D-1'-ribulosylformimino)-5-amino-1-(5''-phospho-D-ribosyl)-4-imidazolecarboxamide (R04640, EC 5.3.1.16). Catalysed by phosphoribosylformimino-5-aminoimidazole carboxamide ribotide isomerase: K663_10110.
(5) N-(5'-Phospho-D-1'-ribulosylformimino)-5-amino-1-(5''-phospho-D-ribosyl)-4-imidazolecarboxamide => D-erythro-1-(Imidazol-4-yl)glycerol 3-phosphate. N-(5'-Phospho-D-1'-ribulosylformimino)-5-amino-1-(5''-phospho-D-ribosyl)-4-imidazolecarboxamide + L-Glutamine <=> D-erythro-1-(Imidazol-4-yl)glycerol 3-phosphate + 1-(5'-Phosphoribosyl)-5-amino-4-imidazolecarboxamide + L-Glutamate (R04558, EC 4.3.2.10). Catalysed by imidazole glycerol-phosphate synthase subunit HisF: K663_10115; imidazole glycerol-phosphate synthase subunit HisH: hisH (K663_10105).
(6) D-erythro-1-(Imidazol-4-yl)glycerol 3-phosphate => 3-(Imidazol-4-yl)-2-oxopropyl phosphate. D-erythro-1-(Imidazol-4-yl)glycerol 3-phosphate <=> 3-(Imidazol-4-yl)-2-oxopropyl phosphate + H2O (R03457, EC 4.2.1.19). Catalysed by imidazoleglycerol-phosphate dehydratase: hisB (K663_10100).
(7) 3-(Imidazol-4-yl)-2-oxopropyl phosphate => L-Histidinol phosphate. L-Histidinol phosphate + 2-Oxoglutarate <=> 3-(Imidazol-4-yl)-2-oxopropyl phosphate + L-Glutamate (R03243, EC 2.6.1.9). Catalysed by histidinol-phosphate aminotransferase: K663_00490, K663_04170.
(8) L-Histidinol phosphate => L-Histidinol. L-Histidinol phosphate + H2O <=> L-Histidinol + Orthophosphate (R03013, EC 3.1.3.15). Catalysed by histidinol-phosphatase: K663_00550.
(9) L-Histidinol => L-Histidinal. L-Histidinol + NAD+ <=> L-Histidinal + NADH + H+ (R03012, EC 1.1.1.23). Catalysed by histidinol dehydrogenase: hisD (K663_00815).
(10) L-Histidinal => L-Histidine. L-Histidinal + H2O + NAD+ <=> L-Histidine + NADH + H+ (R01163, EC 1.1.1.23). Catalysed by histidinol dehydrogenase: hisD.

[Shikimate pathway, phosphoenolpyruvate + erythrose-4P => chorismate (module M00022, complete in this genome)]
(1) Phosphoenolpyruvate + D-Erythrose 4-phosphate => 2-Dehydro-3-deoxy-D-arabino-heptonate 7-phosphate. Phosphoenolpyruvate + D-Erythrose 4-phosphate + H2O <=> 2-Dehydro-3-deoxy-D-arabino-heptonate 7-phosphate + Orthophosphate (R01826, EC 2.5.1.54). Catalysed by 3-deoxy-7-phosphoheptulonate synthase: K663_14175.
(2) 2-Dehydro-3-deoxy-D-arabino-heptonate 7-phosphate => 3-Dehydroquinate. 2-Dehydro-3-deoxy-D-arabino-heptonate 7-phosphate <=> 3-Dehydroquinate + Orthophosphate (R03083, EC 4.2.3.4). Catalysed by 3-dehydroquinate synthase: aroB (K663_05470).
(3) 3-Dehydroquinate => 3-Dehydroshikimate. 3-Dehydroquinate <=> 3-Dehydroshikimate + H2O (R03084, EC 4.2.1.10). Catalysed by 3-dehydroquinate dehydratase II: K663_14110.
(4) 3-Dehydroshikimate => Shikimate. Shikimate + NADP+ <=> 3-Dehydroshikimate + NADPH + H+ (R02413, EC 1.1.1.25). Catalysed by shikimate dehydrogenase: K663_00015.
(5) Shikimate => Shikimate 3-phosphate. ATP + Shikimate <=> ADP + Shikimate 3-phosphate (R02412, EC 2.7.1.71). Catalysed by shikimate kinase: K663_05475.
(6) Shikimate 3-phosphate => 5-O-(1-Carboxyvinyl)-3-phosphoshikimate. Phosphoenolpyruvate + Shikimate 3-phosphate <=> Orthophosphate + 5-O-(1-Carboxyvinyl)-3-phosphoshikimate (R03460, EC 2.5.1.19). Catalysed by 3-phosphoshikimate 1-carboxyvinyltransferase: K663_07290.
(7) 5-O-(1-Carboxyvinyl)-3-phosphoshikimate => Chorismate. 5-O-(1-Carboxyvinyl)-3-phosphoshikimate <=> Chorismate + Orthophosphate (R01714, EC 4.2.3.5). Catalysed by chorismate synthase: K663_01350.

[Tryptophan biosynthesis, chorismate => tryptophan (module M00023, complete in this genome)]
(1) Chorismate => Anthranilate. Chorismate + Ammonia <=> Anthranilate + Pyruvate + H2O (R00985, EC 4.1.3.27). Catalysed by anthranilate synthase component I: K663_05620; anthranilate synthase component II: K663_10650. Alternatively: Chorismate + L-Glutamine <=> Anthranilate + Pyruvate + L-Glutamate (R00986, EC 4.1.3.27). Catalysed by anthranilate synthase component I: K663_05620; anthranilate synthase component II: K663_10650.
(2) Anthranilate => N-(5-Phospho-D-ribosyl)anthranilate. N-(5-Phospho-D-ribosyl)anthranilate + Diphosphate <=> Anthranilate + 5-Phospho-alpha-D-ribose 1-diphosphate (R01073, EC 2.4.2.18). Catalysed by anthranilate phosphoribosyltransferase: trpD (K663_10655).
(3) N-(5-Phospho-D-ribosyl)anthranilate <=> 1-(2-Carboxyphenylamino)-1-deoxy-D-ribulose 5-phosphate (R03509, EC 5.3.1.24). Catalysed by phosphoribosylanthranilate isomerase: K663_07380.
(4) 1-(2-Carboxyphenylamino)-1-deoxy-D-ribulose 5-phosphate => Indoleglycerol phosphate. 1-(2-Carboxyphenylamino)-1-deoxy-D-ribulose 5-phosphate <=> Indoleglycerol phosphate + CO2 + H2O (R03508, EC 4.1.1.48). Catalysed by indole-3-glycerol phosphate synthase: trpC (K663_10660).
(5) Indoleglycerol phosphate => L-Tryptophan. L-Serine + Indoleglycerol phosphate <=> L-Tryptophan + D-Glyceraldehyde 3-phosphate + H2O (R02722, EC 4.2.1.20). Catalysed by tryptophan synthase alpha chain: trpA (K663_07370); tryptophan synthase beta chain: K663_07375.

[Glycolysis, core module involving three-carbon compounds (module M00002, complete in this genome)]
(1) Glycerone phosphate <=> D-Glyceraldehyde 3-phosphate. D-Glyceraldehyde 3-phosphate <=> Glycerone phosphate (R01015, EC 5.3.1.1). Catalysed by triosephosphate isomerase (TIM): K663_05630.
(2) D-Glyceraldehyde 3-phosphate <=> 3-Phospho-D-glyceroyl phosphate. D-Glyceraldehyde 3-phosphate + Orthophosphate + NAD+ <=> 3-Phospho-D-glyceroyl phosphate + NADH + H+ (R01061, EC 1.2.1.12). Catalysed by glyceraldehyde 3-phosphate dehydrogenase (phosphorylating): K663_10980.
(3) 3-Phospho-D-glyceroyl phosphate <=> 3-Phospho-D-glycerate. ATP + 3-Phospho-D-glycerate <=> ADP + 3-Phospho-D-glyceroyl phosphate (R01512, EC 2.7.2.3). Catalysed by phosphoglycerate kinase: pgk (K663_10975).
(4) 3-Phospho-D-glycerate <=> 2-Phospho-D-glycerate. 2-Phospho-D-glycerate <=> 3-Phospho-D-glycerate (R01518, EC 5.4.2.11). Catalysed by 2,3-bisphosphoglycerate-dependent phosphoglycerate mutase: gpmA (K663_06075); 2,3-bisphosphoglycerate-dependent phosphoglycerate mutase: K663_03725, K663_22868.
(5) 2-Phospho-D-glycerate <=> Phosphoenolpyruvate. 2-Phospho-D-glycerate <=> Phosphoenolpyruvate + H2O (R00658, EC 4.2.1.11). Catalysed by enolase 1/2/3: K663_06915.
(6) Phosphoenolpyruvate => Pyruvate. ATP + Pyruvate <=> ADP + Phosphoenolpyruvate (R00200, EC 2.7.1.40). Catalysed by pyruvate kinase: K663_13320.

[Threonine biosynthesis, aspartate => homoserine => threonine (module M00018, complete in this genome)]
(1) L-Aspartate => 4-Phospho-L-aspartate. Reaction R00480 (K663_04125, K663_18951), as in step 1 of module M00016.
(2) 4-Phospho-L-aspartate => L-Aspartate 4-semialdehyde. Reaction R02291 (K663_07690), as in step 2 of module M00016.
(3) L-Aspartate 4-semialdehyde => L-Homoserine. L-Homoserine + NAD+ <=> L-Aspartate 4-semialdehyde + NADH + H+ (R01773, EC 1.1.1.3). Catalysed by homoserine dehydrogenase: K663_02815. Alternatively: L-Homoserine + NADP+ <=> L-Aspartate 4-semialdehyde + NADPH + H+ (R01775, EC 1.1.1.3). Catalysed by homoserine dehydrogenase: K663_02815.
(4) L-Homoserine => O-Phospho-L-homoserine. ATP + L-Homoserine <=> ADP + O-Phospho-L-homoserine (R01771, EC 2.7.1.39). Catalysed by homoserine kinase type II: K663_12190.
(5) O-Phospho-L-homoserine => L-Threonine. O-Phospho-L-homoserine + H2O <=> L-Threonine + Orthophosphate (R01466, EC 4.2.3.1). Catalysed by threonine synthase: K663_01790.

[Ornithine biosynthesis, glutamate => ornithine (module M00028, complete in this genome)]
(1) L-Glutamate => N-Acetyl-L-glutamate. Acetyl-CoA + L-Glutamate <=> CoA + N-Acetyl-L-glutamate (R00259, EC 2.3.1.1). Catalysed by glutamate N-acetyltransferase / amino-acid N-acetyltransferase: argJ (K663_07615).
(2) N-Acetyl-L-glutamate => N-Acetyl-L-glutamate 5-phosphate. ATP + N-Acetyl-L-glutamate <=> ADP + N-Acetyl-L-glutamate 5-phosphate (R02649, EC 2.7.2.8). Catalysed by acetylglutamate kinase: K663_13715.
(3) N-Acetyl-L-glutamate 5-phosphate => N-Acetyl-L-glutamate 5-semialdehyde. N-Acetyl-L-glutamate 5-semialdehyde + Orthophosphate + NADP+ <=> N-Acetyl-L-glutamate 5-phosphate + NADPH + H+ (R03443, EC 1.2.1.38). Catalysed by N-acetyl-gamma-glutamyl-phosphate reductase: K663_11175.
(4) N-Acetyl-L-glutamate 5-semialdehyde => N-Acetylornithine. N-Acetylornithine + 2-Oxoglutarate <=> N-Acetyl-L-glutamate 5-semialdehyde + L-Glutamate (R02283, EC 2.6.1.11). Catalysed by acetylornithine/N-succinyldiaminopimelate aminotransferase: argD.
(5) N-Acetylornithine => L-Ornithine. N-Acetylornithine + L-Glutamate <=> L-Ornithine + N-Acetyl-L-glutamate (R02282, EC 2.3.1.35). Catalysed by glutamate N-acetyltransferase / amino-acid N-acetyltransferase: argJ.

[Pentose phosphate pathway, non-oxidative phase, fructose-6P => ribose-5P (module M00007, complete in this genome)]
(1) D-Fructose 6-phosphate + D-Glyceraldehyde 3-phosphate <=> D-Erythrose 4-phosphate + D-Xylulose 5-phosphate (R01067, EC 2.2.1.1). Catalysed by transketolase: K663_10985.
(2) D-Erythrose 4-phosphate + D-Fructose 6-phosphate <=> Sedoheptulose 7-phosphate + D-Glyceraldehyde 3-phosphate. Sedoheptulose 7-phosphate + D-Glyceraldehyde 3-phosphate <=> D-Erythrose 4-phosphate + D-Fructose 6-phosphate (R08575, EC 2.2.1.2). Catalysed by transaldolase: K663_04535.
(3) Sedoheptulose 7-phosphate + D-Glyceraldehyde 3-phosphate <=> D-Ribose 5-phosphate + D-Xylulose 5-phosphate (R01641, EC 2.2.1.1). Catalysed by transketolase: K663_10985.
(4) D-Xylulose 5-phosphate <=> D-Ribulose 5-phosphate. D-Ribulose 5-phosphate <=> D-Xylulose 5-phosphate (R01529, EC 5.1.3.1). Catalysed by ribulose-phosphate 3-epimerase: K663_00680.
(5) D-Ribulose 5-phosphate <=> D-Ribose 5-phosphate. D-Ribose 5-phosphate <=> D-Ribulose 5-phosphate (R01056, EC 5.3.1.6). Catalysed by ribose 5-phosphate isomerase B: K663_07175.

[Serine biosynthesis, glycerate-3P => serine (module M00020, complete in this genome)]
(1) 3-Phospho-D-glycerate <=> 3-Phosphonooxypyruvate. 3-Phospho-D-glycerate + NAD+ <=> 3-Phosphonooxypyruvate + NADH + H+ (R01513, EC 1.1.1.95). Catalysed by D-3-phosphoglycerate dehydrogenase / 2-oxoglutarate reductase: K663_01280.
(2) 3-Phosphonooxypyruvate <=> O-Phospho-L-serine. O-Phospho-L-serine + 2-Oxoglutarate <=> 3-Phosphonooxypyruvate + L-Glutamate (R04173, EC 2.6.1.52). Catalysed by phosphoserine aminotransferase: K663_01275.
(3) O-Phospho-L-serine => L-Serine. O-Phospho-L-serine + H2O <=> L-Serine + Orthophosphate (R00582, EC 3.1.3.3). Catalysed by phosphoserine phosphatase: K663_07005.

[Citrate cycle, first carbon oxidation, oxaloacetate => 2-oxoglutarate (module M00010, complete in this genome)]
(1) Oxaloacetate + Acetyl-CoA => Citrate. Citrate + CoA <=> Acetyl-CoA + H2O + Oxaloacetate (R00351, EC 2.3.3.1). Catalysed by citrate synthase: K663_10690.
(2) Citrate => Isocitrate. Citrate <=> cis-Aconitate + H2O (R01325, EC 4.2.1.3). Catalysed by aconitate hydratase: K663_06000. Then: Isocitrate <=> cis-Aconitate + H2O (R01900, EC 4.2.1.3). Catalysed by aconitate hydratase: K663_06000. Alternatively: Citrate <=> Isocitrate (R01324, EC 4.2.1.3). Catalysed by aconitate hydratase: K663_06000.
(3) Isocitrate => 2-Oxoglutarate. Isocitrate + NADP+ <=> Oxalosuccinate + NADPH + H+ (R01899, EC 1.1.1.42). Catalysed by isocitrate dehydrogenase: K663_05390. Then: Oxalosuccinate <=> 2-Oxoglutarate + CO2 (R00268, EC 1.1.1.42). Catalysed by isocitrate dehydrogenase: K663_05390. Alternatively: Isocitrate + NADP+ <=> 2-Oxoglutarate + CO2 + NADPH + H+ (R00267, EC 1.1.1.42). Catalysed by isocitrate dehydrogenase: K663_05390.

[Proline biosynthesis, glutamate => proline (module M00015, complete in this genome)]
(1) L-Glutamate => L-Glutamyl 5-phosphate. ATP + L-Glutamate <=> ADP + L-Glutamyl 5-phosphate (R00239, EC 2.7.2.11). Catalysed by glutamate 5-kinase: K663_11895.
(2) L-Glutamyl 5-phosphate => L-Glutamate 5-semialdehyde. L-Glutamate 5-semialdehyde + Orthophosphate + NADP+ <=> L-Glutamyl 5-phosphate + NADPH + H+ (R03313, EC 1.2.1.41). Catalysed by glutamate-5-semialdehyde dehydrogenase: proA (K663_15490).
(3) L-Glutamate 5-semialdehyde => (S)-1-Pyrroline-5-carboxylate. L-Glutamate 5-semialdehyde <=> (S)-1-Pyrroline-5-carboxylate + H2O (R03314). Non-enzymatic.
(4) (S)-1-Pyrroline-5-carboxylate => L-Proline. L-Proline + NADP+ <=> (S)-1-Pyrroline-5-carboxylate + NADPH + H+ (R01251, EC 1.5.1.2). Catalysed by pyrroline-5-carboxylate reductase: K663_05230.

[Arginine biosynthesis, ornithine => arginine (module M00844, complete in this genome)]
(1) Carbamoyl phosphate + L-Ornithine => L-Citrulline. Carbamoyl phosphate + L-Ornithine <=> Orthophosphate + L-Citrulline (R01398, EC 2.1.3.3). Catalysed by ornithine carbamoyltransferase: K663_13030.
(2) L-Citrulline + L-Aspartate => N-(L-Arginino)succinate. ATP + L-Citrulline + L-Aspartate <=> AMP + Diphosphate + N-(L-Arginino)succinate (R01954, EC 6.3.4.5). Catalysed by argininosuccinate synthase: K663_04015.
(3) N-(L-Arginino)succinate => L-Arginine + Fumarate. N-(L-Arginino)succinate <=> Fumarate + L-Arginine (R01086, EC 4.3.2.1). Catalysed by argininosuccinate lyase: K663_13615.

[Cysteine biosynthesis, serine => cysteine (module M00021, complete in this genome)]
(1) L-Serine => O-Acetyl-L-serine. L-Serine + Acetyl-CoA <=> O-Acetyl-L-serine + CoA (R00586, EC 2.3.1.30). Catalysed by serine O-acetyltransferase: K663_05185, K663_06185.
(2) O-Acetyl-L-serine + Hydrogen sulfide => L-Cysteine. O-Acetyl-L-serine + Hydrogen sulfide <=> L-Cysteine + Acetate (R00897, EC 2.5.1.47). Catalysed by cysteine synthase: K663_03775, K663_12125, K663_21618.

[Methionine biosynthesis, aspartate => homoserine => methionine (module M00017, partly present)]
(1) L-Aspartate => 4-Phospho-L-aspartate. Reaction R00480 (K663_04125, K663_18951), as in step 1 of module M00016.
(2) 4-Phospho-L-aspartate => L-Aspartate 4-semialdehyde. Reaction R02291 (K663_07690), as in step 2 of module M00016.
(3) L-Aspartate 4-semialdehyde => L-Homoserine. Reaction R01773 (K663_02815), as in step 3 of module M00018. Alternatively: Reaction R01775 (K663_02815), as in step 3 of module M00018.
(4) L-Homoserine => O-Succinyl-L-homoserine. Succinyl-CoA + L-Homoserine <=> CoA + O-Succinyl-L-homoserine (R01777, EC 2.3.1.46). Catalysed by homoserine O-acetyltransferase/O-succinyltransferase: metX (K663_00495).
(5) O-Succinyl-L-homoserine => L-Cystathionine. Reaction R03260. No gene is listed for this step.
(6) From the product of step 3: L-Homoserine => O-Phospho-L-homoserine. Reaction R01771 (K663_12190), as in step 4 of module M00018.
(7) O-Phospho-L-homoserine => L-Cystathionine. Reaction R13363. No gene is listed for this step.
(8) L-Cystathionine => L-Homocysteine. L-Cystathionine + H2O <=> L-Homocysteine + Ammonia + Pyruvate (R01286, EC 4.4.1.13). Catalysed by cysteine-S-conjugate beta-lyase: K663_01825.
(9) L-Homocysteine => L-Methionine. 5-Methyltetrahydrofolate + L-Homocysteine <=> Tetrahydrofolate + L-Methionine (R00946, EC 2.1.1.13). Catalysed by 5-methyltetrahydrofolate--homocysteine methyltransferase: K663_13775, K663_13780.

[Phenylalanine biosynthesis, chorismate => phenylpyruvate => phenylalanine (module M00024, partly present)]
(1) Chorismate <=> Prephenate (R01715, EC 5.4.99.5). Catalysed by chorismate mutase: K663_11955.
(2) Prephenate => Phenylpyruvate. Prephenate <=> Phenylpyruvate + H2O + CO2 (R01373, EC 4.2.1.51). Catalysed by prephenate dehydratase: K663_13660.
(3) Phenylpyruvate => L-Phenylalanine. L-Phenylalanine + 2-Oxoglutarate <=> Phenylpyruvate + L-Glutamate (R00694, EC 2.6.1.1, 2.6.1.9). Catalysed by aspartate aminotransferase: K663_14375; histidinol-phosphate aminotransferase: K663_00490, K663_04170.

[Isoleucine biosynthesis, pyruvate => 2-oxobutanoate (module M00535, partly present)]
(1) Pyruvate => (R)-2-Methylmalate. Reaction R07399. No gene is listed for this step.
(2) (R)-2-Methylmalate => 2-Methylmaleate. (R)-2-Methylmalate <=> 2-Methylmaleate + H2O (R03896, EC 4.2.1.35). Catalysed by 3-isopropylmalate/(R)-2-methylmalate dehydratase large subunit: K663_13425, K663_20533; 3-isopropylmalate/(R)-2-methylmalate dehydratase small subunit: leuD (K663_13420), K663_20528.
(3) 2-Methylmaleate => D-erythro-3-Methylmalate. 2-Methylmaleate + H2O <=> D-erythro-3-Methylmalate (R03898, EC 4.2.1.35). Catalysed by 3-isopropylmalate/(R)-2-methylmalate dehydratase large subunit: K663_13425, K663_20533; 3-isopropylmalate/(R)-2-methylmalate dehydratase small subunit: leuD, K663_20528.
(4) D-erythro-3-Methylmalate => 2-Oxobutanoate. 2-Oxobutanoate + CO2 + NADH + H+ <=> D-erythro-3-Methylmalate + NAD+ (R00994, EC 1.1.1.85). Catalysed by 3-isopropylmalate dehydrogenase: K663_10825.

[Further reactions]
- L-Threonine => 2-Oxobutanoate. L-Threonine <=> 2-Oxobutanoate + Ammonia (R00996, EC 4.3.1.19). Catalysed by threonine dehydratase: K663_06540.
- L-Methionine => S-Adenosyl-L-methionine. Orthophosphate + Diphosphate + S-Adenosyl-L-methionine <=> ATP + L-Methionine + H2O (R00177, EC 2.5.1.6). Catalysed by S-adenosylmethionine synthetase: K663_11405.
- S-Adenosyl-L-homocysteine => S-Ribosyl-L-homocysteine. S-Adenosyl-L-homocysteine + H2O <=> S-Ribosyl-L-homocysteine + Adenine (R00194, EC 3.2.2.9). Catalysed by adenosylhomocysteine nucleosidase: K663_12945.
- L-Arginine => L-Ornithine + Urea. L-Arginine + H2O <=> L-Ornithine + Urea (R00551, EC 3.5.3.1). Catalysed by arginase: K663_21683.
- D-Fructose 6-phosphate <=> D-Fructose 1,6-bisphosphate. ATP + D-Fructose 6-phosphate <=> ADP + D-Fructose 1,6-bisphosphate (R00756, EC 2.7.1.11). Catalysed by 6-phosphofructokinase 2: K663_05060, K663_08690.
- D-Fructose 1,6-bisphosphate <=> D-Glyceraldehyde 3-phosphate. D-Fructose 1,6-bisphosphate <=> Glycerone phosphate + D-Glyceraldehyde 3-phosphate (R01068, EC 4.1.2.13). Catalysed by fructose-bisphosphate aldolase, class I: K663_10970.
- Prephenate => 3-(4-Hydroxyphenyl)pyruvate. Prephenate + NAD+ <=> 3-(4-Hydroxyphenyl)pyruvate + CO2 + NADH + H+ (R01728, EC 1.3.1.12). Catalysed by cyclohexadieny/prephenate dehydrogenase: K663_00485.
- 3-(4-Hydroxyphenyl)pyruvate => L-Tyrosine. L-Tyrosine + 2-Oxoglutarate <=> 3-(4-Hydroxyphenyl)pyruvate + L-Glutamate (R00734, EC 2.6.1.1, 2.6.1.9). Catalysed by aspartate aminotransferase: K663_14375; histidinol-phosphate aminotransferase: K663_00490, K663_04170.
- L-Arogenate => L-Tyrosine. L-Arogenate + NAD+ <=> L-Tyrosine + CO2 + NADH + H+ (R00732, EC 1.3.1.43). Catalysed by cyclohexadieny/prephenate dehydrogenase: K663_00485.
- L-Arogenate => L-Phenylalanine. L-Arogenate <=> L-Phenylalanine + H2O + CO2 (R00691, EC 4.2.1.51). Catalysed by prephenate dehydratase: K663_13660.
- D-Ribose 5-phosphate => 5-Phospho-alpha-D-ribose 1-diphosphate. ATP + D-Ribose 5-phosphate <=> AMP + 5-Phospho-alpha-D-ribose 1-diphosphate (R01049, EC 2.7.6.1). Catalysed by ribose-phosphate pyrophosphokinase: K663_00565, K663_05070, K663_08715, K663_19483.
- L-Aspartate 4-semialdehyde => L-2,4-Diaminobutanoate. L-Glutamate + L-Aspartate 4-semialdehyde <=> 2-Oxoglutarate + L-2,4-Diaminobutanoate (R06977, EC 2.6.1.76). Catalysed by diaminobutyrate-2-oxoglutarate transaminase: K663_18936.
- 3-Methyl-2-oxobutanoic acid => alpha-Isopropylmalate. alpha-Isopropylmalate + CoA <=> Acetyl-CoA + 3-Methyl-2-oxobutanoic acid + H2O (R01213, EC 2.3.3.13). Catalysed by 2-isopropylmalate synthase: K663_06965.
- alpha-Isopropylmalate => (2R,3S)-3-Isopropylmalate. (2R,3S)-3-Isopropylmalate <=> alpha-Isopropylmalate (R10170, EC 4.2.1.33). Catalysed by 3-isopropylmalate/(R)-2-methylmalate dehydratase large subunit: K663_13425, K663_20533; 3-isopropylmalate/(R)-2-methylmalate dehydratase small subunit: leuD, K663_20528.
- (2R,3S)-3-Isopropylmalate => 4-Methyl-2-oxopentanoate. (2R,3S)-3-Isopropylmalate + NAD+ <=> 4-Methyl-2-oxopentanoate + CO2 + NADH + H+ (R10052, EC 1.1.1.85). Catalysed by 3-isopropylmalate dehydrogenase: K663_10825.
- L-Aspartate <=> Oxaloacetate. L-Aspartate + 2-Oxoglutarate <=> Oxaloacetate + L-Glutamate (R00355, EC 2.6.1.1). Catalysed by aspartate aminotransferase: K663_14375.
- L-Aspartate => L-Asparagine. ATP + L-Aspartate + L-Glutamine + H2O <=> AMP + Diphosphate + L-Asparagine + L-Glutamate (R00578, EC 6.3.5.4). Catalysed by asparagine synthase (glutamine-hydrolysing): K663_06490.
- L-Glutamate => L-Glutamine. ATP + L-Glutamate + Ammonia <=> ADP + Orthophosphate + L-Glutamine (R00253, EC 6.3.1.2). Catalysed by glutamine synthetase: K663_09325.
- L-Glutamine => L-Glutamate. 2 L-Glutamate + NADP+ <=> L-Glutamine + 2-Oxoglutarate + NADPH + H+ (R00114, EC 1.4.1.13). Catalysed by glutamate synthase (NADPH) large chain: K663_15410; glutamate synthase (NADPH) small chain: K663_15405.
- L-Threonine <=> Glycine. L-Threonine <=> Glycine + Acetaldehyde (R00751, EC 4.1.2.48). Catalysed by threonine aldolase: K663_15535.
- Glycine <=> L-Serine. 5,10-Methylenetetrahydrofolate + Glycine + H2O <=> Tetrahydrofolate + L-Serine (R00945, EC 2.1.2.1). Catalysed by glycine hydroxymethyltransferase: glyA (K663_07170).
- L-Serine => Pyruvate. L-Serine <=> Pyruvate + Ammonia (R00220, EC 4.3.1.19). Catalysed by threonine dehydratase: K663_06540.
- (S)-1-Pyrroline-5-carboxylate => L-Proline. L-Proline + NAD+ <=> (S)-1-Pyrroline-5-carboxylate + NADH + H+ (R01248, EC 1.5.1.2). Catalysed by pyrroline-5-carboxylate reductase: K663_05230.
- O-Phospho-L-serine => L-Cysteine. O-Phospho-L-serine + Hydrogen sulfide <=> L-Cysteine + Orthophosphate (R07274, EC 2.5.1.47). Catalysed by cysteine synthase: K663_03775, K663_12125, K663_21618.
- L-Phenylalanine => L-Tyrosine. Tetrahydrobiopterin + L-Phenylalanine + Oxygen <=> Dihydrobiopterin + L-Tyrosine + H2O (R01795, EC 1.14.16.1). Catalysed by phenylalanine-4-hydroxylase: phhA (K663_18546).
- L-Histidinol => L-Histidine. L-Histidinol + 2 NAD+ + H2O <=> L-Histidine + 2 NADH + 2 H+ (R01158, EC 1.1.1.23). Catalysed by histidinol dehydrogenase: hisD.
- L-Leucine <=> 4-Methyl-2-oxopentanoate. L-Leucine + 2-Oxoglutarate <=> 4-Methyl-2-oxopentanoate + L-Glutamate (R01090, EC 2.6.1.42). Catalysed by branched-chain amino acid aminotransferase: K663_15530.

[Modules complete in this genome]
- Valine/isoleucine biosynthesis, pyruvate => valine / 2-oxobutanoate => isoleucine (M00019)
- Serine biosynthesis, glycerate-3P => serine (M00020)
- Cysteine biosynthesis, serine => cysteine (M00021)
- Shikimate pathway, phosphoenolpyruvate + erythrose-4P => chorismate (M00022)
- Tryptophan biosynthesis, chorismate => tryptophan (M00023)
- Histidine biosynthesis, PRPP => histidine (M00026)
- Ornithine biosynthesis, glutamate => ornithine (M00028)
- Ectoine biosynthesis, aspartate => ectoine (M00033)
- Citrate cycle, first carbon oxidation, oxaloacetate => 2-oxoglutarate (M00010)
- Glycolysis, core module involving three-carbon compounds (M00002)
- PRPP biosynthesis, ribose-5P => PRPP (M00005)
- Pentose phosphate pathway, non-oxidative phase, fructose-6P => ribose-5P (M00007)
- Proline biosynthesis, glutamate => proline (M00015)
- Lysine biosynthesis, succinyl-DAP pathway, aspartate => lysine (M00016)
- Threonine biosynthesis, aspartate => homoserine => threonine (M00018)
- Isoleucine biosynthesis, threonine => 2-oxobutanoate => isoleucine (M00570)
- Leucine biosynthesis, 2-oxoisovalerate => 2-oxoisocaproate (M00432)
- Arginine biosynthesis, ornithine => arginine (M00844)
